Model Exported from COBRA Toolbox (emilpaulitz/PCM): Lightreactions (part 1 of 16)
Organism: an organism or community that the file does not name
7 reactions and 110 genes.

1. ATP phosphohydrolase (NGAM_h), EC 3.6.1.5, 3.6.1.8, 3.6.1.15, 3.6.1.-, 7.1.2.2
   H2O, water + Adenosine 5-triphosphate -> Adenosine 5-diphosphate + Orthophosphate + H+, proton  (chloroplast)
   Genes: ATSah_0_1G28390 and ATSah_0_5G64400

2. ATPase_h, EC 3.6.3.14
   Adenosine 5-diphosphate [chloroplast] + Orthophosphate [chloroplast] + 4 H+, proton [thylakoidLumen] <-> H2O, water [chloroplast] + Adenosine 5-triphosphate [chloroplast] + 3 H+, proton [chloroplast]
   Genes: (ATSah_0_CG10730 and ATSah_0_CG10800 and ATSah_0_CG11390 and ATSah_0_CG11400 and ATSah_0_CG11410 and AtCg00130) or (ATSah_0_CG10720 and ATSah_0_CG10810 and ATSah_0_CG11390 and ATSah_0_CG11400 and ATSah_0_CG11410 and AtCg00130) or (ATSah_0_CG10720 and ATSah_0_CG10730 and ATSah_0_CG11390 and ATSah_0_CG11400 and ATSah_0_CG11410 and AtCg00130) or (ATSah_0_CG10290 and ATSah_0_CG10800 and ATSah_0_CG11390 and ATSah_0_CG11400 and ATSah_0_CG11410 and AtCg00130) or (ATSah_0_CG10280 and ATSah_0_CG10810 and ATSah_0_CG11390 and ATSah_0_CG11400 and ATSah_0_CG11410 and AtCg00130) or (ATSah_0_CG10290 and ATSah_0_CG10720 and ATSah_0_CG11390 and ATSah_0_CG11400 and ATSah_0_CG11410 and AtCg00130) or (ATSah_0_CG10280 and ATSah_0_CG10730 and ATSah_0_CG11390 and ATSah_0_CG11400 and ATSah_0_CG11410 and AtCg00130) or (ATSah_0_CG10520 and ATSah_0_CG10800 and ATSah_0_CG10810 and ATSah_0_CG11400 and ATSah_0_CG11410 and AtCg00130) or (ATSah_0_CG10520 and ATSah_0_CG10730 and ATSah_0_CG10800 and ATSah_0_CG11400 and ATSah_0_CG11410 and AtCg00130) or (ATSah_0_CG10520 and ATSah_0_CG10720 and ATSah_0_CG10810 and ATSah_0_CG11400 and ATSah_0_CG11410 and AtCg00130) or (ATSah_0_CG10440 and ATSah_0_CG10800 and ATSah_0_CG10810 and ATSah_0_CG11400 and ATSah_0_CG11410 and AtCg00130) or (ATSah_0_CG10400 and ATSah_0_CG10800 and ATSah_0_CG10810 and ATSah_0_CG11400 and ATSah_0_CG11410 and AtCg00130) or (ATSah_0_CG10390 and ATSah_0_CG10800 and ATSah_0_CG10810 and ATSah_0_CG11390 and ATSah_0_CG11400 and AtCg00130) or (ATSah_0_CG10520 and ATSah_0_CG10720 and ATSah_0_CG10730 and ATSah_0_CG11400 and ATSah_0_CG11410 and AtCg00130) or (ATSah_0_CG10440 and ATSah_0_CG10730 and ATSah_0_CG10800 and ATSah_0_CG11400 and ATSah_0_CG11410 and AtCg00130) or (ATSah_0_CG10440 and ATSah_0_CG10720 and ATSah_0_CG10810 and ATSah_0_CG11400 and ATSah_0_CG11410 and AtCg00130) or (ATSah_0_CG10280 and ATSah_0_CG10290 and ATSah_0_CG11390 and ATSah_0_CG11400 and ATSah_0_CG11410 and AtCg00130) or (ATSah_0_CG10350 and ATSah_0_CG10800 and ATSah_0_CG10810 and ATSah_0_CG11390 and ATSah_0_CG11400 and AtCg00130) or (ATSah_0_CG10400 and ATSah_0_CG10730 and ATSah_0_CG10800 and ATSah_0_CG11400 and ATSah_0_CG11410 and AtCg00130) or (ATSah_0_CG10400 and ATSah_0_CG10720 and ATSah_0_CG10810 and ATSah_0_CG11400 and ATSah_0_CG11410 and AtCg00130) or (ATSah_0_CG10390 and ATSah_0_CG10730 and ATSah_0_CG10800 and ATSah_0_CG11390 and ATSah_0_CG11400 and AtCg00130) or (ATSah_0_CG10390 and ATSah_0_CG10720 and ATSah_0_CG10810 and ATSah_0_CG11390 and ATSah_0_CG11400 and AtCg00130) or (ATSah_0_CG10440 and ATSah_0_CG10720 and ATSah_0_CG10730 and ATSah_0_CG11400 and ATSah_0_CG11410 and AtCg00130) or (ATSah_0_CG10350 and ATSah_0_CG10730 and ATSah_0_CG10800 and ATSah_0_CG11390 and ATSah_0_CG11400 and AtCg00130) or (ATSah_0_CG10350 and ATSah_0_CG10720 and ATSah_0_CG10810 and ATSah_0_CG11390 and ATSah_0_CG11400 and AtCg00130) or (ATSah_0_CG10400 and ATSah_0_CG10720 and ATSah_0_CG10730 and ATSah_0_CG11400 and ATSah_0_CG11410 and AtCg00130) or (ATSah_0_CG10390 and ATSah_0_CG10720 and ATSah_0_CG10730 and ATSah_0_CG11390 and ATSah_0_CG11400 and AtCg00130) or (ATSah_0_CG10350 and ATSah_0_CG10720 and ATSah_0_CG10730 and ATSah_0_CG11390 and ATSah_0_CG11400 and AtCg00130) or (ATSah_0_CG10170 and ATSah_0_CG10800 and ATSah_0_CG10810 and ATSah_0_CG11400 and ATSah_0_CG11410 and AtCg00130) or (ATSah_0_CG10160 and ATSah_0_CG10800 and ATSah_0_CG10810 and ATSah_0_CG11390 and ATSah_0_CG11400 and AtCg00130) or (ATSah_0_CG10170 and ATSah_0_CG10730 and ATSah_0_CG10800 and ATSah_0_CG11400 and ATSah_0_CG11410 and AtCg00130) or (ATSah_0_CG10170 and ATSah_0_CG10720 and ATSah_0_CG10810 and ATSah_0_CG11400 and ATSah_0_CG11410 and AtCg00130) or (ATSah_0_CG10160 and ATSah_0_CG10730 and ATSah_0_CG10800 and ATSah_0_CG11390 and ATSah_0_CG11400 and AtCg00130) or (ATSah_0_CG10160 and ATSah_0_CG10720 and ATSah_0_CG10810 and ATSah_0_CG11390 and ATSah_0_CG11400 and AtCg00130) or (ATSah_0_CG10060 and ATSah_0_CG10800 and ATSah_0_CG10810 and ATSah_0_CG11400 and ATSah_0_CG11410 and AtCg00130) or (ATSah_0_CG10050 and ATSah_0_CG10800 and ATSah_0_CG10810 and ATSah_0_CG11390 and ATSah_0_CG11400 and AtCg00130) or (ATSah_0_CG10170 and ATSah_0_CG10720 and ATSah_0_CG10730 and ATSah_0_CG11400 and ATSah_0_CG11410 and AtCg00130) or (ATSah_0_CG10290 and ATSah_0_CG10520 and ATSah_0_CG10800 and ATSah_0_CG11400 and ATSah_0_CG11410 and AtCg00130) or (ATSah_0_CG10280 and ATSah_0_CG10520 and ATSah_0_CG10810 and ATSah_0_CG11400 and ATSah_0_CG11410 and AtCg00130) or (ATSah_0_CG10160 and ATSah_0_CG10720 and ATSah_0_CG10730 and ATSah_0_CG11390 and ATSah_0_CG11400 and AtCg00130) or (ATSah_0_CG10060 and ATSah_0_CG10730 and ATSah_0_CG10800 and ATSah_0_CG11400 and ATSah_0_CG11410 and AtCg00130) or (ATSah_0_CG10060 and ATSah_0_CG10720 and ATSah_0_CG10810 and ATSah_0_CG11400 and ATSah_0_CG11410 and AtCg00130) or (ATSah_0_CG10050 and ATSah_0_CG10730 and ATSah_0_CG10800 and ATSah_0_CG11390 and ATSah_0_CG11400 and AtCg00130) or (ATSah_0_CG10050 and ATSah_0_CG10720 and ATSah_0_CG10810 and ATSah_0_CG11390 and ATSah_0_CG11400 and AtCg00130) or (ATSah_0_CG10290 and ATSah_0_CG10520 and ATSah_0_CG10720 and ATSah_0_CG11400 and ATSah_0_CG11410 and AtCg00130) or (ATSah_0_CG10290 and ATSah_0_CG10440 and ATSah_0_CG10800 and ATSah_0_CG11400 and ATSah_0_CG11410 and AtCg00130) or (ATSah_0_CG10280 and ATSah_0_CG10520 and ATSah_0_CG10730 and ATSah_0_CG11400 and ATSah_0_CG11410 and AtCg00130) or (ATSah_0_CG10280 and ATSah_0_CG10440 and ATSah_0_CG10810 and ATSah_0_CG11400 and ATSah_0_CG11410 and AtCg00130) or (ATSah_0_CG10060 and ATSah_0_CG10720 and ATSah_0_CG10730 and ATSah_0_CG11400 and ATSah_0_CG11410 and AtCg00130) or (ATSah_0_CG10290 and ATSah_0_CG10400 and ATSah_0_CG10800 and ATSah_0_CG11400 and ATSah_0_CG11410 and AtCg00130) or (ATSah_0_CG10280 and ATSah_0_CG10400 and ATSah_0_CG10810 and ATSah_0_CG11400 and ATSah_0_CG11410 and AtCg00130) or (ATSah_0_CG10050 and ATSah_0_CG10720 and ATSah_0_CG10730 and ATSah_0_CG11390 and ATSah_0_CG11400 and AtCg00130) or (ATSah_0_CG10290 and ATSah_0_CG10390 and ATSah_0_CG10800 and ATSah_0_CG11390 and ATSah_0_CG11400 and AtCg00130) or (ATSah_0_CG10280 and ATSah_0_CG10390 and ATSah_0_CG10810 and ATSah_0_CG11390 and ATSah_0_CG11400 and AtCg00130) or (ATSah_0_CG10290 and ATSah_0_CG10440 and ATSah_0_CG10720 and ATSah_0_CG11400 and ATSah_0_CG11410 and AtCg00130) or (ATSah_0_CG10280 and ATSah_0_CG10440 and ATSah_0_CG10730 and ATSah_0_CG11400 and ATSah_0_CG11410 and AtCg00130) or (ATSah_0_CG10290 and ATSah_0_CG10350 and ATSah_0_CG10800 and ATSah_0_CG11390 and ATSah_0_CG11400 and AtCg00130) or (ATSah_0_CG10280 and ATSah_0_CG10350 and ATSah_0_CG10810 and ATSah_0_CG11390 and ATSah_0_CG11400 and AtCg00130) or (ATSah_0_CG10290 and ATSah_0_CG10400 and ATSah_0_CG10720 and ATSah_0_CG11400 and ATSah_0_CG11410 and AtCg00130) or (ATSah_0_CG10280 and ATSah_0_CG10400 and ATSah_0_CG10730 and ATSah_0_CG11400 and ATSah_0_CG11410 and AtCg00130) or (ATSah_0_CG10290 and ATSah_0_CG10390 and ATSah_0_CG10720 and ATSah_0_CG11390 and ATSah_0_CG11400 and AtCg00130) or (ATSah_0_CG10280 and ATSah_0_CG10390 and ATSah_0_CG10730 and ATSah_0_CG11390 and ATSah_0_CG11400 and AtCg00130) or (ATSah_0_CG10290 and ATSah_0_CG10350 and ATSah_0_CG10720 and ATSah_0_CG11390 and ATSah_0_CG11400 and AtCg00130) or (ATSah_0_CG10280 and ATSah_0_CG10350 and ATSah_0_CG10730 and ATSah_0_CG11390 and ATSah_0_CG11400 and AtCg00130) or (ATSah_0_CG10170 and ATSah_0_CG10290 and ATSah_0_CG10800 and ATSah_0_CG11400 and ATSah_0_CG11410 and AtCg00130) or (ATSah_0_CG10170 and ATSah_0_CG10280 and ATSah_0_CG10810 and ATSah_0_CG11400 and ATSah_0_CG11410 and AtCg00130) or (ATSah_0_CG10160 and ATSah_0_CG10290 and ATSah_0_CG10800 and ATSah_0_CG11390 and ATSah_0_CG11400 and AtCg00130) or (ATSah_0_CG10160 and ATSah_0_CG10280 and ATSah_0_CG10810 and ATSah_0_CG11390 and ATSah_0_CG11400 and AtCg00130) or (ATSah_0_CG10170 and ATSah_0_CG10290 and ATSah_0_CG10720 and ATSah_0_CG11400 and ATSah_0_CG11410 and AtCg00130) or (ATSah_0_CG10170 and ATSah_0_CG10280 and ATSah_0_CG10730 and ATSah_0_CG11400 and ATSah_0_CG11410 and AtCg00130) or (ATSah_0_CG10160 and ATSah_0_CG10290 and ATSah_0_CG10720 and ATSah_0_CG11390 and ATSah_0_CG11400 and AtCg00130) or (ATSah_0_CG10160 and ATSah_0_CG10280 and ATSah_0_CG10730 and ATSah_0_CG11390 and ATSah_0_CG11400 and AtCg00130) or (ATSah_0_CG10060 and ATSah_0_CG10290 and ATSah_0_CG10800 and ATSah_0_CG11400 and ATSah_0_CG11410 and AtCg00130) or (ATSah_0_CG10060 and ATSah_0_CG10280 and ATSah_0_CG10810 and ATSah_0_CG11400 and ATSah_0_CG11410 and AtCg00130) or (ATSah_0_CG10050 and ATSah_0_CG10290 and ATSah_0_CG10800 and ATSah_0_CG11390 and ATSah_0_CG11400 and AtCg00130) or (ATSah_0_CG10050 and ATSah_0_CG10280 and ATSah_0_CG10810 and ATSah_0_CG11390 and ATSah_0_CG11400 and AtCg00130) or (ATSah_0_CG10390 and ATSah_0_CG10520 and ATSah_0_CG10800 and ATSah_0_CG10810 and ATSah_0_CG11400 and AtCg00130) or (ATSah_0_CG10280 and ATSah_0_CG10290 and ATSah_0_CG10520 and ATSah_0_CG11400 and ATSah_0_CG11410 and AtCg00130) or (ATSah_0_CG10350 and ATSah_0_CG10520 and ATSah_0_CG10800 and ATSah_0_CG10810 and ATSah_0_CG11400 and AtCg00130) or (ATSah_0_CG10060 and ATSah_0_CG10290 and ATSah_0_CG10720 and ATSah_0_CG11400 and ATSah_0_CG11410 and AtCg00130) or (ATSah_0_CG10060 and ATSah_0_CG10280 and ATSah_0_CG10730 and ATSah_0_CG11400 and ATSah_0_CG11410 and AtCg00130) or (ATSah_0_CG10050 and ATSah_0_CG10290 and ATSah_0_CG10720 and ATSah_0_CG11390 and ATSah_0_CG11400 and AtCg00130) or (ATSah_0_CG10050 and ATSah_0_CG10280 and ATSah_0_CG10730 and ATSah_0_CG11390 and ATSah_0_CG11400 and AtCg00130) or (ATSah_0_CG10390 and ATSah_0_CG10520 and ATSah_0_CG10730 and ATSah_0_CG10800 and ATSah_0_CG11400 and AtCg00130) or (ATSah_0_CG10390 and ATSah_0_CG10520 and ATSah_0_CG10720 and ATSah_0_CG10810 and ATSah_0_CG11400 and AtCg00130) or (ATSah_0_CG10390 and ATSah_0_CG10440 and ATSah_0_CG10800 and ATSah_0_CG10810 and ATSah_0_CG11400 and AtCg00130) or (ATSah_0_CG10280 and ATSah_0_CG10290 and ATSah_0_CG10440 and ATSah_0_CG11400 and ATSah_0_CG11410 and AtCg00130) or (ATSah_0_CG10390 and ATSah_0_CG10400 and ATSah_0_CG10800 and ATSah_0_CG10810 and ATSah_0_CG11400 and AtCg00130) or (ATSah_0_CG10350 and ATSah_0_CG10520 and ATSah_0_CG10730 and ATSah_0_CG10800 and ATSah_0_CG11400 and AtCg00130) or (ATSah_0_CG10350 and ATSah_0_CG10520 and ATSah_0_CG10720 and ATSah_0_CG10810 and ATSah_0_CG11400 and AtCg00130) or (ATSah_0_CG10350 and ATSah_0_CG10440 and ATSah_0_CG10800 and ATSah_0_CG10810 and ATSah_0_CG11400 and AtCg00130) or (ATSah_0_CG10280 and ATSah_0_CG10290 and ATSah_0_CG10400 and ATSah_0_CG11400 and ATSah_0_CG11410 and AtCg00130) or (ATSah_0_CG10390 and ATSah_0_CG10520 and ATSah_0_CG10720 and ATSah_0_CG10730 and ATSah_0_CG11400 and AtCg00130) or (ATSah_0_CG10390 and ATSah_0_CG10440 and ATSah_0_CG10730 and ATSah_0_CG10800 and ATSah_0_CG11400 and AtCg00130) or (ATSah_0_CG10390 and ATSah_0_CG10440 and ATSah_0_CG10720 and ATSah_0_CG10810 and ATSah_0_CG11400 and AtCg00130) or (ATSah_0_CG10350 and ATSah_0_CG10400 and ATSah_0_CG10800 and ATSah_0_CG10810 and ATSah_0_CG11400 and AtCg00130) or (ATSah_0_CG10280 and ATSah_0_CG10290 and ATSah_0_CG10390 and ATSah_0_CG11390 and ATSah_0_CG11400 and AtCg00130) or (ATSah_0_CG10390 and ATSah_0_CG10400 and ATSah_0_CG10730 and ATSah_0_CG10800 and ATSah_0_CG11400 and AtCg00130) or (ATSah_0_CG10390 and ATSah_0_CG10400 and ATSah_0_CG10720 and ATSah_0_CG10810 and ATSah_0_CG11400 and AtCg00130) or (ATSah_0_CG10350 and ATSah_0_CG10520 and ATSah_0_CG10720 and ATSah_0_CG10730 and ATSah_0_CG11400 and AtCg00130) or (ATSah_0_CG10350 and ATSah_0_CG10440 and ATSah_0_CG10730 and ATSah_0_CG10800 and ATSah_0_CG11400 and AtCg00130) or (ATSah_0_CG10350 and ATSah_0_CG10440 and ATSah_0_CG10720 and ATSah_0_CG10810 and ATSah_0_CG11400 and AtCg00130) or (ATSah_0_CG10280 and ATSah_0_CG10290 and ATSah_0_CG10350 and ATSah_0_CG11390 and ATSah_0_CG11400 and AtCg00130) or (ATSah_0_CG10160 and ATSah_0_CG10520 and ATSah_0_CG10800 and ATSah_0_CG10810 and ATSah_0_CG11400 and AtCg00130) or (ATSah_0_CG10390 and ATSah_0_CG10440 and ATSah_0_CG10720 and ATSah_0_CG10730 and ATSah_0_CG11400 and AtCg00130) or (ATSah_0_CG10350 and ATSah_0_CG10400 and ATSah_0_CG10730 and ATSah_0_CG10800 and ATSah_0_CG11400 and AtCg00130) or (ATSah_0_CG10350 and ATSah_0_CG10400 and ATSah_0_CG10720 and ATSah_0_CG10810 and ATSah_0_CG11400 and AtCg00130) or (ATSah_0_CG10390 and ATSah_0_CG10400 and ATSah_0_CG10720 and ATSah_0_CG10730 and ATSah_0_CG11400 and AtCg00130) or (ATSah_0_CG10350 and ATSah_0_CG10440 and ATSah_0_CG10720 and ATSah_0_CG10730 and ATSah_0_CG11400 and AtCg00130) or (ATSah_0_CG10160 and ATSah_0_CG10520 and ATSah_0_CG10730 and ATSah_0_CG10800 and ATSah_0_CG11400 and AtCg00130) or (ATSah_0_CG10160 and ATSah_0_CG10520 and ATSah_0_CG10720 and ATSah_0_CG10810 and ATSah_0_CG11400 and AtCg00130) or (ATSah_0_CG10160 and ATSah_0_CG10440 and ATSah_0_CG10800 and ATSah_0_CG10810 and ATSah_0_CG11400 and AtCg00130) or (ATSah_0_CG10350 and ATSah_0_CG10400 and ATSah_0_CG10720 and ATSah_0_CG10730 and ATSah_0_CG11400 and AtCg00130) or (ATSah_0_CG10050 and ATSah_0_CG10520 and ATSah_0_CG10800 and ATSah_0_CG10810 and ATSah_0_CG11400 and AtCg00130) or (ATSah_0_CG10170 and ATSah_0_CG10390 and ATSah_0_CG10800 and ATSah_0_CG10810 and ATSah_0_CG11400 and AtCg00130) or (ATSah_0_CG10160 and ATSah_0_CG10400 and ATSah_0_CG10800 and ATSah_0_CG10810 and ATSah_0_CG11400 and AtCg00130) or (ATSah_0_CG10170 and ATSah_0_CG10280 and ATSah_0_CG10290 and ATSah_0_CG11400 and ATSah_0_CG11410 and AtCg00130) or (ATSah_0_CG10170 and ATSah_0_CG10350 and ATSah_0_CG10800 and ATSah_0_CG10810 and ATSah_0_CG11400 and AtCg00130) or (ATSah_0_CG10160 and ATSah_0_CG10520 and ATSah_0_CG10720 and ATSah_0_CG10730 and ATSah_0_CG11400 and AtCg00130) or (ATSah_0_CG10160 and ATSah_0_CG10440 and ATSah_0_CG10730 and ATSah_0_CG10800 and ATSah_0_CG11400 and AtCg00130) or (ATSah_0_CG10160 and ATSah_0_CG10440 and ATSah_0_CG10720 and ATSah_0_CG10810 and ATSah_0_CG11400 and AtCg00130) or (ATSah_0_CG10160 and ATSah_0_CG10280 and ATSah_0_CG10290 and ATSah_0_CG11390 and ATSah_0_CG11400 and AtCg00130) or (ATSah_0_CG10050 and ATSah_0_CG10520 and ATSah_0_CG10730 and ATSah_0_CG10800 and ATSah_0_CG11400 and AtCg00130) or (ATSah_0_CG10050 and ATSah_0_CG10520 and ATSah_0_CG10720 and ATSah_0_CG10810 and ATSah_0_CG11400 and AtCg00130) or (ATSah_0_CG10050 and ATSah_0_CG10440 and ATSah_0_CG10800 and ATSah_0_CG10810 and ATSah_0_CG11400 and AtCg00130) or (ATSah_0_CG10170 and ATSah_0_CG10390 and ATSah_0_CG10730 and ATSah_0_CG10800 and ATSah_0_CG11400 and AtCg00130) or (ATSah_0_CG10170 and ATSah_0_CG10390 and ATSah_0_CG10720 and ATSah_0_CG10810 and ATSah_0_CG11400 and AtCg00130) or (ATSah_0_CG10160 and ATSah_0_CG10400 and ATSah_0_CG10730 and ATSah_0_CG10800 and ATSah_0_CG11400 and AtCg00130) or (ATSah_0_CG10160 and ATSah_0_CG10400 and ATSah_0_CG10720 and ATSah_0_CG10810 and ATSah_0_CG11400 and AtCg00130) or (ATSah_0_CG10060 and ATSah_0_CG10390 and ATSah_0_CG10800 and ATSah_0_CG10810 and ATSah_0_CG11400 and AtCg00130) or (ATSah_0_CG10050 and ATSah_0_CG10400 and ATSah_0_CG10800 and ATSah_0_CG10810 and ATSah_0_CG11400 and AtCg00130) or (ATSah_0_CG10170 and ATSah_0_CG10350 and ATSah_0_CG10730 and ATSah_0_CG10800 and ATSah_0_CG11400 and AtCg00130) or (ATSah_0_CG10170 and ATSah_0_CG10350 and ATSah_0_CG10720 and ATSah_0_CG10810 and ATSah_0_CG11400 and AtCg00130) or (ATSah_0_CG10160 and ATSah_0_CG10440 and ATSah_0_CG10720 and ATSah_0_CG10730 and ATSah_0_CG11400 and AtCg00130) or (ATSah_0_CG10060 and ATSah_0_CG10280 and ATSah_0_CG10290 and ATSah_0_CG11400 and ATSah_0_CG11410 and AtCg00130) or (ATSah_0_CG10060 and ATSah_0_CG10350 and ATSah_0_CG10800 and ATSah_0_CG10810 and ATSah_0_CG11400 and AtCg00130) or (ATSah_0_CG10050 and ATSah_0_CG10520 and ATSah_0_CG10720 and ATSah_0_CG10730 and ATSah_0_CG11400 and AtCg00130) or (ATSah_0_CG10050 and ATSah_0_CG10440 and ATSah_0_CG10730 and ATSah_0_CG10800 and ATSah_0_CG11400 and AtCg00130) or (ATSah_0_CG10050 and ATSah_0_CG10440 and ATSah_0_CG10720 and ATSah_0_CG10810 and ATSah_0_CG11400 and AtCg00130) or (ATSah_0_CG10170 and ATSah_0_CG10390 and ATSah_0_CG10720 and ATSah_0_CG10730 and ATSah_0_CG11400 and AtCg00130) or (ATSah_0_CG10160 and ATSah_0_CG10400 and ATSah_0_CG10720 and ATSah_0_CG10730 and ATSah_0_CG11400 and AtCg00130) or (ATSah_0_CG10050 and ATSah_0_CG10280 and ATSah_0_CG10290 and ATSah_0_CG11390 and ATSah_0_CG11400 and AtCg00130) or (ATSah_0_CG10290 and ATSah_0_CG10390 and ATSah_0_CG10520 and ATSah_0_CG10800 and ATSah_0_CG11400 and AtCg00130) or (ATSah_0_CG10280 and ATSah_0_CG10390 and ATSah_0_CG10520 and ATSah_0_CG10810 and ATSah_0_CG11400 and AtCg00130) or (ATSah_0_CG10060 and ATSah_0_CG10390 and ATSah_0_CG10730 and ATSah_0_CG10800 and ATSah_0_CG11400 and AtCg00130) or (ATSah_0_CG10060 and ATSah_0_CG10390 and ATSah_0_CG10720 and ATSah_0_CG10810 and ATSah_0_CG11400 and AtCg00130) or (ATSah_0_CG10050 and ATSah_0_CG10400 and ATSah_0_CG10730 and ATSah_0_CG10800 and ATSah_0_CG11400 and AtCg00130) or (ATSah_0_CG10050 and ATSah_0_CG10400 and ATSah_0_CG10720 and ATSah_0_CG10810 and ATSah_0_CG11400 and AtCg00130) or (ATSah_0_CG10170 and ATSah_0_CG10350 and ATSah_0_CG10720 and ATSah_0_CG10730 and ATSah_0_CG11400 and AtCg00130) or (ATSah_0_CG10290 and ATSah_0_CG10350 and ATSah_0_CG10520 and ATSah_0_CG10800 and ATSah_0_CG11400 and AtCg00130) or (ATSah_0_CG10280 and ATSah_0_CG10350 and ATSah_0_CG10520 and ATSah_0_CG10810 and ATSah_0_CG11400 and AtCg00130) or (ATSah_0_CG10160 and ATSah_0_CG10170 and ATSah_0_CG10800 and ATSah_0_CG10810 and ATSah_0_CG11400 and AtCg00130) or (ATSah_0_CG10060 and ATSah_0_CG10350 and ATSah_0_CG10730 and ATSah_0_CG10800 and ATSah_0_CG11400 and AtCg00130) or (ATSah_0_CG10060 and ATSah_0_CG10350 and ATSah_0_CG10720 and ATSah_0_CG10810 and ATSah_0_CG11400 and AtCg00130) or (ATSah_0_CG10050 and ATSah_0_CG10440 and ATSah_0_CG10720 and ATSah_0_CG10730 and ATSah_0_CG11400 and AtCg00130) or (ATSah_0_CG10290 and ATSah_0_CG10390 and ATSah_0_CG10520 and ATSah_0_CG10720 and ATSah_0_CG11400 and AtCg00130) or (ATSah_0_CG10290 and ATSah_0_CG10390 and ATSah_0_CG10440 and ATSah_0_CG10800 and ATSah_0_CG11400 and AtCg00130) or (ATSah_0_CG10280 and ATSah_0_CG10390 and ATSah_0_CG10520 and ATSah_0_CG10730 and ATSah_0_CG11400 and AtCg00130) or (ATSah_0_CG10280 and ATSah_0_CG10390 and ATSah_0_CG10440 and ATSah_0_CG10810 and ATSah_0_CG11400 and AtCg00130) or (ATSah_0_CG10060 and ATSah_0_CG10390 and ATSah_0_CG10720 and ATSah_0_CG10730 and ATSah_0_CG11400 and AtCg00130) or (ATSah_0_CG10050 and ATSah_0_CG10400 and ATSah_0_CG10720 and ATSah_0_CG10730 and ATSah_0_CG11400 and AtCg00130) or (ATSah_0_CG10290 and ATSah_0_CG10390 and ATSah_0_CG10400 and ATSah_0_CG10800 and ATSah_0_CG11400 and AtCg00130) or (ATSah_0_CG10290 and ATSah_0_CG10350 and ATSah_0_CG10520 and ATSah_0_CG10720 and ATSah_0_CG11400 and AtCg00130) or (ATSah_0_CG10290 and ATSah_0_CG10350 and ATSah_0_CG10440 and ATSah_0_CG10800 and ATSah_0_CG11400 and AtCg00130) or (ATSah_0_CG10280 and ATSah_0_CG10390 and ATSah_0_CG10400 and ATSah_0_CG10810 and ATSah_0_CG11400 and AtCg00130) or (ATSah_0_CG10280 and ATSah_0_CG10350 and ATSah_0_CG10520 and ATSah_0_CG10730 and ATSah_0_CG11400 and AtCg00130) or (ATSah_0_CG10280 and ATSah_0_CG10350 and ATSah_0_CG10440 and ATSah_0_CG10810 and ATSah_0_CG11400 and AtCg00130) or (ATSah_0_CG10160 and ATSah_0_CG10170 and ATSah_0_CG10730 and ATSah_0_CG10800 and ATSah_0_CG11400 and AtCg00130) or (ATSah_0_CG10160 and ATSah_0_CG10170 and ATSah_0_CG10720 and ATSah_0_CG10810 and ATSah_0_CG11400 and AtCg00130) or (ATSah_0_CG10060 and ATSah_0_CG10350 and ATSah_0_CG10720 and ATSah_0_CG10730 and ATSah_0_CG11400 and AtCg00130) or (ATSah_0_CG10290 and ATSah_0_CG10390 and ATSah_0_CG10440 and ATSah_0_CG10720 and ATSah_0_CG11400 and AtCg00130) or (ATSah_0_CG10290 and ATSah_0_CG10350 and ATSah_0_CG10400 and ATSah_0_CG10800 and ATSah_0_CG11400 and AtCg00130) or (ATSah_0_CG10280 and ATSah_0_CG10390 and ATSah_0_CG10440 and ATSah_0_CG10730 and ATSah_0_CG11400 and AtCg00130) or (ATSah_0_CG10280 and ATSah_0_CG10350 and ATSah_0_CG10400 and ATSah_0_CG10810 and ATSah_0_CG11400 and AtCg00130) or (ATSah_0_CG10060 and ATSah_0_CG10160 and ATSah_0_CG10800 and ATSah_0_CG10810 and ATSah_0_CG11400 and AtCg00130) or (ATSah_0_CG10050 and ATSah_0_CG10170 and ATSah_0_CG10800 and ATSah_0_CG10810 and ATSah_0_CG11400 and AtCg00130) or (ATSah_0_CG10290 and ATSah_0_CG10390 and ATSah_0_CG10400 and ATSah_0_CG10720 and ATSah_0_CG11400 and AtCg00130) or (ATSah_0_CG10290 and ATSah_0_CG10350 and ATSah_0_CG10440 and ATSah_0_CG10720 and ATSah_0_CG11400 and AtCg00130) or (ATSah_0_CG10280 and ATSah_0_CG10390 and ATSah_0_CG10400 and ATSah_0_CG10730 and ATSah_0_CG11400 and AtCg00130) or (ATSah_0_CG10280 and ATSah_0_CG10350 and ATSah_0_CG10440 and ATSah_0_CG10730 and ATSah_0_CG11400 and AtCg00130) or (ATSah_0_CG10160 and ATSah_0_CG10170 and ATSah_0_CG10720 and ATSah_0_CG10730 and ATSah_0_CG11400 and AtCg00130) or (ATSah_0_CG10160 and ATSah_0_CG10290 and ATSah_0_CG10520 and ATSah_0_CG10800 and ATSah_0_CG11400 and AtCg00130) or (ATSah_0_CG10160 and ATSah_0_CG10280 and ATSah_0_CG10520 and ATSah_0_CG10810 and ATSah_0_CG11400 and AtCg00130) or (ATSah_0_CG10290 and ATSah_0_CG10350 and ATSah_0_CG10400 and ATSah_0_CG10720 and ATSah_0_CG11400 and AtCg00130) or (ATSah_0_CG10280 and ATSah_0_CG10350 and ATSah_0_CG10400 and ATSah_0_CG10730 and ATSah_0_CG11400 and AtCg00130) or (ATSah_0_CG10060 and ATSah_0_CG10160 and ATSah_0_CG10730 and ATSah_0_CG10800 and ATSah_0_CG11400 and AtCg00130) or (ATSah_0_CG10060 and ATSah_0_CG10160 and ATSah_0_CG10720 and ATSah_0_CG10810 and ATSah_0_CG11400 and AtCg00130) or (ATSah_0_CG10050 and ATSah_0_CG10170 and ATSah_0_CG10730 and ATSah_0_CG10800 and ATSah_0_CG11400 and AtCg00130) or (ATSah_0_CG10050 and ATSah_0_CG10170 and ATSah_0_CG10720 and ATSah_0_CG10810 and ATSah_0_CG11400 and AtCg00130) or (ATSah_0_CG10050 and ATSah_0_CG10060 and ATSah_0_CG10800 and ATSah_0_CG10810 and ATSah_0_CG11400 and AtCg00130) or (ATSah_0_CG10160 and ATSah_0_CG10290 and ATSah_0_CG10520 and ATSah_0_CG10720 and ATSah_0_CG11400 and AtCg00130) or (ATSah_0_CG10160 and ATSah_0_CG10290 and ATSah_0_CG10440 and ATSah_0_CG10800 and ATSah_0_CG11400 and AtCg00130) or (ATSah_0_CG10160 and ATSah_0_CG10280 and ATSah_0_CG10520 and ATSah_0_CG10730 and ATSah_0_CG11400 and AtCg00130) or (ATSah_0_CG10160 and ATSah_0_CG10280 and ATSah_0_CG10440 and ATSah_0_CG10810 and ATSah_0_CG11400 and AtCg00130) or (ATSah_0_CG10060 and ATSah_0_CG10160 and ATSah_0_CG10720 and ATSah_0_CG10730 and ATSah_0_CG11400 and AtCg00130) or (ATSah_0_CG10050 and ATSah_0_CG10170 and ATSah_0_CG10720 and ATSah_0_CG10730 and ATSah_0_CG11400 and AtCg00130) or (ATSah_0_CG10050 and ATSah_0_CG10290 and ATSah_0_CG10520 and ATSah_0_CG10800 and ATSah_0_CG11400 and AtCg00130) or (ATSah_0_CG10050 and ATSah_0_CG10280 and ATSah_0_CG10520 and ATSah_0_CG10810 and ATSah_0_CG11400 and AtCg00130) or (ATSah_0_CG10170 and ATSah_0_CG10290 and ATSah_0_CG10390 and ATSah_0_CG10800 and ATSah_0_CG11400 and AtCg00130) or (ATSah_0_CG10170 and ATSah_0_CG10280 and ATSah_0_CG10390 and ATSah_0_CG10810 and ATSah_0_CG11400 and AtCg00130) or (ATSah_0_CG10160 and ATSah_0_CG10290 and ATSah_0_CG10400 and ATSah_0_CG10800 and ATSah_0_CG11400 and AtCg00130) or (ATSah_0_CG10160 and ATSah_0_CG10280 and ATSah_0_CG10400 and ATSah_0_CG10810 and ATSah_0_CG11400 and AtCg00130) or (ATSah_0_CG10050 and ATSah_0_CG10060 and ATSah_0_CG10730 and ATSah_0_CG10800 and ATSah_0_CG11400 and AtCg00130) or (ATSah_0_CG10050 and ATSah_0_CG10060 and ATSah_0_CG10720 and ATSah_0_CG10810 and ATSah_0_CG11400 and AtCg00130) or (ATSah_0_CG10170 and ATSah_0_CG10290 and ATSah_0_CG10350 and ATSah_0_CG10800 and ATSah_0_CG11400 and AtCg00130) or (ATSah_0_CG10170 and ATSah_0_CG10280 and ATSah_0_CG10350 and ATSah_0_CG10810 and ATSah_0_CG11400 and AtCg00130) or (ATSah_0_CG10160 and ATSah_0_CG10290 and ATSah_0_CG10440 and ATSah_0_CG10720 and ATSah_0_CG11400 and AtCg00130) or (ATSah_0_CG10160 and ATSah_0_CG10280 and ATSah_0_CG10440 and ATSah_0_CG10730 and ATSah_0_CG11400 and AtCg00130) or (ATSah_0_CG10050 and ATSah_0_CG10290 and ATSah_0_CG10520 and ATSah_0_CG10720 and ATSah_0_CG11400 and AtCg00130) or (ATSah_0_CG10050 and ATSah_0_CG10290 and ATSah_0_CG10440 and ATSah_0_CG10800 and ATSah_0_CG11400 and AtCg00130) or (ATSah_0_CG10050 and ATSah_0_CG10280 and ATSah_0_CG10520 and ATSah_0_CG10730 and ATSah_0_CG11400 and AtCg00130) or (ATSah_0_CG10050 and ATSah_0_CG10280 and ATSah_0_CG10440 and ATSah_0_CG10810 and ATSah_0_CG11400 and AtCg00130) or (ATSah_0_CG10170 and ATSah_0_CG10290 and ATSah_0_CG10390 and ATSah_0_CG10720 and ATSah_0_CG11400 and AtCg00130) or (ATSah_0_CG10170 and ATSah_0_CG10280 and ATSah_0_CG10390 and ATSah_0_CG10730 and ATSah_0_CG11400 and AtCg00130) or (ATSah_0_CG10160 and ATSah_0_CG10290 and ATSah_0_CG10400 and ATSah_0_CG10720 and ATSah_0_CG11400 and AtCg00130) or (ATSah_0_CG10160 and ATSah_0_CG10280 and ATSah_0_CG10400 and ATSah_0_CG10730 and ATSah_0_CG11400 and AtCg00130) or (ATSah_0_CG10050 and ATSah_0_CG10060 and ATSah_0_CG10720 and ATSah_0_CG10730 and ATSah_0_CG11400 and AtCg00130) or (ATSah_0_CG10060 and ATSah_0_CG10290 and ATSah_0_CG10390 and ATSah_0_CG10800 and ATSah_0_CG11400 and AtCg00130) or (ATSah_0_CG10060 and ATSah_0_CG10280 and ATSah_0_CG10390 and ATSah_0_CG10810 and ATSah_0_CG11400 and AtCg00130) or (ATSah_0_CG10050 and ATSah_0_CG10290 and ATSah_0_CG10400 and ATSah_0_CG10800 and ATSah_0_CG11400 and AtCg00130) or (ATSah_0_CG10050 and ATSah_0_CG10280 and ATSah_0_CG10400 and ATSah_0_CG10810 and ATSah_0_CG11400 and AtCg00130) or (ATSah_0_CG10170 and ATSah_0_CG10290 and ATSah_0_CG10350 and ATSah_0_CG10720 and ATSah_0_CG11400 and AtCg00130) or (ATSah_0_CG10170 and ATSah_0_CG10280 and ATSah_0_CG10350 and ATSah_0_CG10730 and ATSah_0_CG11400 and AtCg00130) or (ATSah_0_CG10060 and ATSah_0_CG10290 and ATSah_0_CG10350 and ATSah_0_CG10800 and ATSah_0_CG11400 and AtCg00130) or (ATSah_0_CG10060 and ATSah_0_CG10280 and ATSah_0_CG10350 and ATSah_0_CG10810 and ATSah_0_CG11400 and AtCg00130) or (ATSah_0_CG10050 and ATSah_0_CG10290 and ATSah_0_CG10440 and ATSah_0_CG10720 and ATSah_0_CG11400 and AtCg00130) or (ATSah_0_CG10050 and ATSah_0_CG10280 and ATSah_0_CG10440 and ATSah_0_CG10730 and ATSah_0_CG11400 and AtCg00130) or (ATSah_0_CG10280 and ATSah_0_CG10290 and ATSah_0_CG10390 and ATSah_0_CG10520 and ATSah_0_CG11400 and AtCg00130) or (ATSah_0_CG10060 and ATSah_0_CG10290 and ATSah_0_CG10390 and ATSah_0_CG10720 and ATSah_0_CG11400 and AtCg00130) or (ATSah_0_CG10060 and ATSah_0_CG10280 and ATSah_0_CG10390 and ATSah_0_CG10730 and ATSah_0_CG11400 and AtCg00130) or (ATSah_0_CG10050 and ATSah_0_CG10290 and ATSah_0_CG10400 and ATSah_0_CG10720 and ATSah_0_CG11400 and AtCg00130) or (ATSah_0_CG10050 and ATSah_0_CG10280 and ATSah_0_CG10400 and ATSah_0_CG10730 and ATSah_0_CG11400 and AtCg00130) or (ATSah_0_CG10280 and ATSah_0_CG10290 and ATSah_0_CG10350 and ATSah_0_CG10520 and ATSah_0_CG11400 and AtCg00130) or (ATSah_0_CG10160 and ATSah_0_CG10170 and ATSah_0_CG10290 and ATSah_0_CG10800 and ATSah_0_CG11400 and AtCg00130) or (ATSah_0_CG10160 and ATSah_0_CG10170 and ATSah_0_CG10280 and ATSah_0_CG10810 and ATSah_0_CG11400 and AtCg00130) or (ATSah_0_CG10060 and ATSah_0_CG10290 and ATSah_0_CG10350 and ATSah_0_CG10720 and ATSah_0_CG11400 and AtCg00130) or (ATSah_0_CG10060 and ATSah_0_CG10280 and ATSah_0_CG10350 and ATSah_0_CG10730 and ATSah_0_CG11400 and AtCg00130) or (ATSah_0_CG10280 and ATSah_0_CG10290 and ATSah_0_CG10390 and ATSah_0_CG10440 and ATSah_0_CG11400 and AtCg00130) or (ATSah_0_CG10280 and ATSah_0_CG10290 and ATSah_0_CG10390 and ATSah_0_CG10400 and ATSah_0_CG11400 and AtCg00130) or (ATSah_0_CG10280 and ATSah_0_CG10290 and ATSah_0_CG10350 and ATSah_0_CG10440 and ATSah_0_CG11400 and AtCg00130) or (ATSah_0_CG10160 and ATSah_0_CG10170 and ATSah_0_CG10290 and ATSah_0_CG10720 and ATSah_0_CG11400 and AtCg00130) or (ATSah_0_CG10160 and ATSah_0_CG10170 and ATSah_0_CG10280 and ATSah_0_CG10730 and ATSah_0_CG11400 and AtCg00130) or (ATSah_0_CG10280 and ATSah_0_CG10290 and ATSah_0_CG10350 and ATSah_0_CG10400 and ATSah_0_CG11400 and AtCg00130) or (ATSah_0_CG10060 and ATSah_0_CG10160 and ATSah_0_CG10290 and ATSah_0_CG10800 and ATSah_0_CG11400 and AtCg00130) or (ATSah_0_CG10060 and ATSah_0_CG10160 and ATSah_0_CG10280 and ATSah_0_CG10810 and ATSah_0_CG11400 and AtCg00130) or (ATSah_0_CG10050 and ATSah_0_CG10170 and ATSah_0_CG10290 and ATSah_0_CG10800 and ATSah_0_CG11400 and AtCg00130) or (ATSah_0_CG10050 and ATSah_0_CG10170 and ATSah_0_CG10280 and ATSah_0_CG10810 and ATSah_0_CG11400 and AtCg00130) or (ATSah_0_CG10160 and ATSah_0_CG10280 and ATSah_0_CG10290 and ATSah_0_CG10520 and ATSah_0_CG11400 and AtCg00130) or (ATSah_0_CG10060 and ATSah_0_CG10160 and ATSah_0_CG10290 and ATSah_0_CG10720 and ATSah_0_CG11400 and AtCg00130) or (ATSah_0_CG10060 and ATSah_0_CG10160 and ATSah_0_CG10280 and ATSah_0_CG10730 and ATSah_0_CG11400 and AtCg00130) or (ATSah_0_CG10050 and ATSah_0_CG10170 and ATSah_0_CG10290 and ATSah_0_CG10720 and ATSah_0_CG11400 and AtCg00130) or (ATSah_0_CG10050 and ATSah_0_CG10170 and ATSah_0_CG10280 and ATSah_0_CG10730 and ATSah_0_CG11400 and AtCg00130) or (ATSah_0_CG10050 and ATSah_0_CG10060 and ATSah_0_CG10290 and ATSah_0_CG10800 and ATSah_0_CG11400 and AtCg00130) or (ATSah_0_CG10050 and ATSah_0_CG10060 and ATSah_0_CG10280 and ATSah_0_CG10810 and ATSah_0_CG11400 and AtCg00130) or (ATSah_0_CG10160 and ATSah_0_CG10280 and ATSah_0_CG10290 and ATSah_0_CG10440 and ATSah_0_CG11400 and AtCg00130) or (ATSah_0_CG10050 and ATSah_0_CG10280 and ATSah_0_CG10290 and ATSah_0_CG10520 and ATSah_0_CG11400 and AtCg00130) or (ATSah_0_CG10170 and ATSah_0_CG10280 and ATSah_0_CG10290 and ATSah_0_CG10390 and ATSah_0_CG11400 and AtCg00130) or (ATSah_0_CG10160 and ATSah_0_CG10280 and ATSah_0_CG10290 and ATSah_0_CG10400 and ATSah_0_CG11400 and AtCg00130) or (ATSah_0_CG10050 and ATSah_0_CG10060 and ATSah_0_CG10290 and ATSah_0_CG10720 and

(continued) ATSah_0_CG11400 and AtCg00130) or (ATSah_0_CG10050 and ATSah_0_CG10060 and ATSah_0_CG10280 and ATSah_0_CG10730 and ATSah_0_CG11400 and AtCg00130) or (ATSah_0_CG10170 and ATSah_0_CG10280 and ATSah_0_CG10290 and ATSah_0_CG10350 and ATSah_0_CG11400 and AtCg00130) or (ATSah_0_CG10050 and ATSah_0_CG10280 and ATSah_0_CG10290 and ATSah_0_CG10440 and ATSah_0_CG11400 and AtCg00130) or (ATSah_0_CG10060 and ATSah_0_CG10280 and ATSah_0_CG10290 and ATSah_0_CG10390 and ATSah_0_CG11400 and AtCg00130) or (ATSah_0_CG10050 and ATSah_0_CG10280 and ATSah_0_CG10290 and ATSah_0_CG10400 and ATSah_0_CG11400 and AtCg00130) or (ATSah_0_CG10060 and ATSah_0_CG10280 and ATSah_0_CG10290 and ATSah_0_CG10350 and ATSah_0_CG11400 and AtCg00130) or (ATSah_0_CG10160 and ATSah_0_CG10170 and ATSah_0_CG10280 and ATSah_0_CG10290 and ATSah_0_CG11400 and AtCg00130) or (ATSah_0_CG10060 and ATSah_0_CG10160 and ATSah_0_CG10280 and ATSah_0_CG10290 and ATSah_0_CG11400 and AtCg00130) or (ATSah_0_CG10050 and ATSah_0_CG10170 and ATSah_0_CG10280 and ATSah_0_CG10290 and ATSah_0_CG11400 and AtCg00130) or (ATSah_0_CG10050 and ATSah_0_CG10060 and ATSah_0_CG10280 and ATSah_0_CG10290 and ATSah_0_CG11400 and AtCg00130) or (ATSah_0_CG10800 and ATSah_0_CG10810 and ATSah_0_CG11390 and ATSah_0_CG11400 and ATSah_0_CG11410 and AtCg00130)